One subsystem of SRR9205813.asm1 (Gibbons-Lab/2021_microbiome_course_data), a genome-scale metabolic model of an organism or community that the file does not name: 7 reactions and 6 genes.
The model file names no subsystems; reactions are grouped by the subsystem or pathway that their identifiers have in BiGG, VMH, KEGG or MetaCyc, so a group may be only a fragment of its pathway.

- Adenosyl-cobyric acid + 1-Aminopropan-2-ol + ATP => Adenosyl cobinamide + ADP + H+ + Phosphate in the cytosol. Adenosylcobinamide-phosphate synthase (EC 6.3.1.10), encoded by k141_87_52 or (k141_44_6 and k141_87_52).
- Adenosyl-cobyric acid + D-1-Aminopropan-2-ol O-phosphate + ATP => Adenosyl cobinamide phosphate + ADP + H+ + Phosphate in the cytosol. Adenosylcobinamide-phosphate synthase (EC 6.3.1.10), encoded by k141_87_52 or k141_87_56 or (k141_44_6 and k141_87_52).
- 4-Amino-5-hydroxymethyl-2-methylpyrimidine + CTP => 4-Amino-2-methyl-5-phosphomethylpyrimidine + CDP + H+ in the cytosol. Hydroxymethylpyrimidine kinase (CTP), encoded by k141_73_620.
- 4-Amino-5-hydroxymethyl-2-methylpyrimidine + UTP => 4-Amino-2-methyl-5-phosphomethylpyrimidine + H+ + UDP in the cytosol. Hydroxymethylpyrimidine kinase (UTP), encoded by k141_73_620.
- 4-Amino-5-hydroxymethyl-2-methylpyrimidine + GTP => 4-Amino-2-methyl-5-phosphomethylpyrimidine + GDP + H+ in the cytosol. Hydroxymethylpyrimidine kinase (GTP), encoded by k141_73_620.
- FADH2 + H+ + 5,10-Methylenetetrahydrofolate => 5-Methyltetrahydrofolate + FAD in the cytosol. 5,10-methylenetetrahydrofolate reductase (FADH2) (EC 1.7.99.5), encoded by k141_22_97.
- D-4'-Phosphopantothenate + CTP + L-Cysteine => N-((R)-4-Phosphopantothenoyl)-L-cysteine + CDP + H+ + Phosphate in the cytosol. Phosphopantothenate-cysteine ligase (EC 6.3.2.5), encoded by k141_68_101.

Subsystem: Vitamins and Cofactor Biosynthesis